Path2Models BMID000000141429: Biosynthesis of siderophore group nonribosomal peptides
Organism: Lactobacillus reuteri (strain DSM 20016)
1 reaction.
The model assigns no subsystems; reactions are grouped by the KEGG pathway of their KEGG reaction, so a group may be only a fragment of its pathway. Arrows are two-way because the pipeline did not curate directions.

- chorismate(2-) <-> isochorismate(2-) in the intracellular. chorismate hydroxymutase (EC 5.4.4.2, 5.4.99.6), no gene assigned. KEGG R01717.